Butanoate metabolism in Staphylococcus aureus M1257
Subsystem of AGORA2 Staphylococcus aureus M1257, a genome-scale metabolic model of Staphylococcus aureus M1257, version 2.01. It holds 5 reactions and 6 genes.

1. acetolactate decarboxylase, EC 4.1.1.5
   (S)-2-Acetolactate + H+ → (R)-Acetoin + CO2  (cytosol)
   Genes: U7I_RS14545 or U7I_RS16450

2. acetoin dehydrogenase complex, EC 2.3.1.190
   (R)-Acetoin + CoA + NAD+ ⇌ Acetaldehyde + Acetyl-CoA + H+ + NADH  (cytosol)

3. R R butanediol dehydrogenase, EC 1.1.1.4
   R R 2 3 Butanediol + NAD+ ⇌ (R)-Acetoin + H+ + NADH  (cytosol)
   Genes: U7I_RS17385 or U7I_RS04345

4. acyl-CoA dehydrogenase (butanoyl-CoA), EC 1.3.8.1
   crotonoyl-CoA(4-) + H+ + NADH ⇌ Butanoyl-CoA + NAD+  (cytosol)
   Genes: U7I_RS14915 or U7I_RS04585

5. acyl-CoA dehydrogenase (hexanoyl-CoA), EC 1.3.8.1
   H+ + trans-Hex-2-enoyl-CoA + NADH ⇌ Hexanoyl-CoA (n-C6:0CoA) + NAD+  (cytosol)
   Genes: U7I_RS14915 or U7I_RS04585

Genes: U7I_RS14545, U7I_RS16450, U7I_RS14915, U7I_RS04585, U7I_RS17385, U7I_RS04345